Cardiolipin Biosynthesis CL(14:1(9Z)/16:0/16:1(11Z)/18:1(9Z)) (SMP0010153, PW011011)

Organism: Saccharomyces cerevisiae
Category: Metabolic

Reactions and transport:
1. Hydrogen Ion + Glycerone phosphate + NADPH => NADP + Glycerol 3-phosphate
2. (2E)-Hexadecenoyl-CoA + Glycerol 3-phosphate => Coenzyme A + 1-palmitoylglycerol 3-phosphate; enzyme: Glycerol-3-phosphate O-acyltransferase (GPT2, SCT1)
3. Palmityl-CoA + 1-palmitoylglycerol 3-phosphate => Coenzyme A + PA(14:1(9Z)/16:0); enzyme: oleoyl-CoA: lysophosphatidate acyltransferase (LOA1, ALE1, TGL4, SLC1, TGL5)
4. Transport: PA(14:1(9Z)/16:0) [Mitochondrial Outer Membrane] => PA(14:1(9Z)/16:0) [Inner Membrane]; transporter: Ups1/Mdm35p heterodimer (UPS1, MDM35)
5. Transport: PA(14:1(9Z)/16:0) [Endoplasmic Reticulum] => PA(14:1(9Z)/16:0) [Mitochondrial Outer Membrane]; transporter: ERMES COMPLEX (MMM1, MDM12, MDM10, MDM34)
6. Cytidine triphosphate + Hydrogen Ion + PA(14:1(9Z)/16:0) => Pyrophosphate + CDP-DG(14:1(9Z)/16:0); enzyme: Phosphatidate cytidylyltransferase (CDS1, TAM41); EC 2.7.7.41
7. CDP-DG(14:1(9Z)/16:0) + Glycerol 3-phosphate => Cytidine monophosphate + PGP(14:1(9Z)/16:0) + Hydrogen Ion; enzyme: CDP-diacylglycerol--glycerol-3-phosphate 3-phosphatidyltransferase (PGS1); EC 2.7.8.5
8. Water + PGP(14:1(9Z)/16:0) => PG(14:1(9Z)/16:0) + Phosphate; enzyme: Phosphatidylglycerophosphatase GEP4, mitochondrial (GEP4); EC 3.1.3.27
9. PG(14:1(9Z)/16:0) + CDP-DG(16:1(11Z)/18:1(9Z)) => Cytidine monophosphate + Hydrogen Ion + CL(14:1(9Z)/16:0/16:1(11Z)/18:1(9Z)); enzyme: Cardiolipin synthase (CMP-forming) (CRD1); EC 2.7.8.41
10. CL(14:1(9Z)/16:0/16:1(11Z)/18:1(9Z)) => CL(14:1(9Z)/16:0/16:1(11Z)/18:1(9Z)) (the change is not specified)
11. CL(14:1(9Z)/16:0/16:1(11Z)/18:1(9Z)) => 1-MLCL(0:0/16:0/16:0/16:0); enzyme: lipase Cldp1 (CENPK1137D_3078)
12. 1-MLCL(0:0/16:0/16:0/16:0) => 2-MLCL(16:0/16:0/16:0/0:0)
13. 2-MLCL(16:0/16:0/16:0/0:0) => 2-MLCL(16:0/16:0/16:0/0:0) (the change is not specified)
14. 2-MLCL(16:0/16:0/16:0/0:0) => CL(14:1(9Z)/16:0/16:1(11Z)/18:1(9Z)); enzyme: transacylase Taz1p (CENPK1137D_1833)

Proteins:
Glycerol-3-phosphate O-acyltransferase 2 (GPT2, P36148); Glycerol-3-phosphate O-acyltransferase 1 (SCT1, P32784); acyl-CoA:lyso-phospholipid acyltransferase (ALE1, Q08548); Probable 1-acyl-sn-glycerol-3-phosphate acyltransferase (SLC1, P33333); Lipase 4 (TGL4, P36165); Lysophosphatidic acid:oleoyl-CoA acyltransferase 1 (LOA1, Q06508); Lipase 5 (TGL5, Q12043); CDP-diacylglycerol--glycerol-3-phosphate 3-phosphatidyltransferase (PGS1, P25578); Phosphatidate cytidylyltransferase, mitochondrial (TAM41, P53230); Phosphatidylglycerophosphatase GEP4, mitochondrial (GEP4, P38812); Protein UPS1, mitochondrial (UPS1, Q05776); Mitochondrial distribution and morphology protein 34 (MDM34, P53083); Phosphatidate cytidylyltransferase (CDS1, P38221); Mitochondrial distribution and morphology protein 35 (MDM35, O60200); Maintenance of mitochondrial morphology protein 1 (MMM1, P41800); Mitochondrial distribution and morphology protein 10 (MDM10, P18409); Mitochondrial distribution and morphology protein 12 (MDM12, Q92328); Cardiolipin synthase (CMP-forming) (CRD1, Q07560); lipase Cldp1 (CENPK1137D_3078, N1P9W4); transacylase Taz1p (CENPK1137D_1833, N1NWI7)

Metabolites:
(2E)-Hexadecenoyl-CoA; 1-MLCL(0:0/16:0/16:0/16:0); 1-palmitoylglycerol 3-phosphate; 2-MLCL(16:0/16:0/16:0/0:0); CDP-DG(14:1(9Z)/16:0); CDP-DG(16:1(11Z)/18:1(9Z)); CL(14:1(9Z)/16:0/16:1(11Z)/18:1(9Z)); Coenzyme A; Cytidine monophosphate; Cytidine triphosphate; Glycerol 3-phosphate; Glycerone phosphate; Hydrogen Ion; NADP; NADPH; PA(14:1(9Z)/16:0); PG(14:1(9Z)/16:0); PGP(14:1(9Z)/16:0); Palmityl-CoA; Phosphate; Pyrophosphate; Water

Summary:
The biosynthesis of cardiolipin (CL) begins in the endoplasmic reticulum. Glycerone phosphate interacts with an NADPH resulting in the release of NADP and glycerol 3-phosphate. Glycerol 3-phosphate reacts with glycerol-3-phosphate O-acyltransferase resulting in the release of 1-acyl-sn-glycerol 3-phosphate (lysophosphatidic acid or LysoPA). The resulting compound reacts with an acyl-CoA via lysophosphatidate acyltransferase, resulting in the release of a phosphatidic acid (PA or 1,2-diacyl-sn-glycerol 3-phosphate). Phosphatidic acid is transported to the mitochondrial outer membrane. Once in, it gets transported into the mitochondrial inner membrane. The phosphatidic acid reacts with cytidine triphosphate through a phosphatidate cytidyltransferase resulting in the release of a CDP-diacylglycerol (CDP-DG). The resulting compound reacts with a glycerol 3-phosphate through a CDP-diacylglycerol-glycerol-3-phosphate 3-phosphatidyltransferase resulting in the release of cytidine monophosphate and phosphatidylglycerophosphate (PGP). PGP reacts with phosphatidylglycerophosphatase GEP4 resulting in the release of phosphatidylglycerol (PG). PG reacts with a CDP-DG through a cardiolipin synthase resulting in the release of CL and cytidine monophosphate. Cardiolipin remodelling begins with the removal of an acyl chain to form 1-monolysocardiolipin (1-MLCL) via the lipase Cld1p. This is followed by the enzyme Taz1p transferring an acyl chain from a phospholipid (e.g. phosphatidylcholine) to reform cardiolipin.